Lipids in Enterorhabdus mucosicola DSM 19490
Subsystem of EMBL GEMs Enterorhabdus mucosicola DSM 19490, a genome-scale metabolic model of Enterorhabdus mucosicola DSM 19490. It holds 5 reactions and 2 genes.
The model file names no subsystems; reactions are grouped by the subsystem or pathway that their identifiers have in BiGG, VMH, KEGG or MetaCyc, so a group may be only a fragment of its pathway.

1. Acetyl CoA C acyltransferase  decanoyl CoA (ACACT5r_1), EC 2.3.1.16
   Acetyl-CoA + Decanoyl CoA <-> 3-Oxododecanoyl-CoA + CoA  (cytosol)

2. Acetyl CoA C acyltransferase  dodecanoyl CoA (ACACT6r_1)
   Acetyl-CoA + Dodecanoyl CoA n C120CoA <-> 3-Oxotetradecanoyl-CoA + CoA  (cytosol)

3. Acyl CoA dehydrogenase  2 methylbutnoyl CoA (ACOAD20), EC 1.3.99.2
   O2 + 2 2-Methylbutanoyl-CoA -> 2 H2O + 2 Trans-2-Methylbut-2-enoyl-CoA  (cytosol)
   Genes: WP_028027057.1

4. Acyl CoA dehydrogenase  decanoyl CoA (ACOAD4_1), EC 1.1.1, 1.3.99.3
   NAD+ + Decanoyl CoA <-> Trans-Dec-2-enoyl-CoA + H+ + NADH  (cytosol)
   Genes: WP_028026726.1 or WP_028027057.1

5. Acyl CoA dehydrogenase  dodecanoyl CoA (ACOAD5_1)
   NAD+ + Dodecanoyl CoA n C120CoA <-> H+ + NADH + Trans Dodec 2 enoyl CoA  (cytosol)
   Genes: WP_028026726.1 or WP_028027057.1

Genes: WP_028027057.1, WP_028026726.1